Coenzyme B12 Biosynthesis in an organism or community that the file does not name
Subsystem of 2016_01_12_model (marichards/methanococcus), a genome-scale metabolic model of an organism or community that the file does not name. It holds 27 reactions and 19 genes.

1. precorrin-6Y:NADP+ oxidoreductase, EC 1.3.1.54
   NADP + Precorrin 6B <=> H+ + Precorrin 6A + NADPH  (cytosol)
   Genes: mmp0599

2. Nicotinate-nucleotide:dimethylbenzimidazole, EC 2.4.2.21
   Dimethylbenzimidazole + Nicotinate ribonucleotide <=> H+ + Niacin + alpha-Ribazole 5'-phosphate  (cytosol)
   Genes: mmp0338

3. alpha-ribazole 5-phosphate phosphatase, EC 3.1.3.73
   H2O + alpha-Ribazole 5'-phosphate => H+ + Phosphate + alpha-Ribazole  (cytosol)

4. sirohydrochlorin cobalt-lyase, EC 4.99.1.3
   Sirohydrochlorin + Co2+ + H2 <=> Cobalt-precorrin 2  (cytosol)
   Genes: mmp0164

5. S-adenosyl-L-methionine:cobalt-factor-II C20-methyltransferase, EC 2.1.1.151
   S-Adenosyl-L-methionine + Cobalt-precorrin 2 <=> H+ + S-Adenosyl-homocysteine + Cobalt-precorrin 3  (cytosol)
   Genes: mmp0319

6. S-Adenosyl-L-methionine:precorrin-4 C20-methyltransferase, EC 2.1.1.130
   H+ + Precorrin 2 + S-Adenosyl-L-methionine <=> S-Adenosyl-homocysteine + Precorrin 3A  (cytosol)
   Genes: mmp0319

7. rxn07589, EC 2.1.1.196
   S-Adenosyl-L-methionine + Cobalt-precorrin 7 <=> CO2 + S-Adenosyl-homocysteine + Cobalt-precorrin 8  (cytosol)
   Genes: mmp1221

8. rxn07587, EC 2.1.1.195
   Cobalt-precorrin 5B + S-Adenosyl-L-methionine <=> H+ + S-Adenosyl-homocysteine + Cobalt-precorrin 6  (cytosol)
   Genes: mmp1203

9. S-Adenosyl-L-methionine:1-precorrin-6Y C5,15-methyltransferase, EC 2.1.1.132
   Precorrin 6B + 2 S-Adenosyl-L-methionine <=> 2 H+ + CO2 + 2 S-Adenosyl-homocysteine + Precorrin 8  (cytosol)
   Genes: mmp1227 or mmp1221

10. S-adenosyl-L-methionine:precorrin-4 C11 methyltransferase, EC 2.1.1.133
   S-Adenosyl-L-methionine + Precorrin 4 <=> H+ + S-Adenosyl-homocysteine + Precorrin 5  (cytosol)
   Genes: mmp1662

11. S-Adenosyl-L-methionine:uroporphyrin-III C-methyltransferase, EC 2.1.1.107
   2 S-Adenosyl-L-methionine + UroporphyrinogenIII <=> 2 H+ + 2 S-Adenosyl-homocysteine + Precorrin 2  (cytosol)
   Genes: mmp0966

12. rxn07588, EC 2.1.1.-, 2.1.1.132
   S-Adenosyl-L-methionine + Cobalt-precorrin 6B <=> H+ + S-Adenosyl-homocysteine + Cobalt-precorrin 7  (cytosol)
   Genes: mmp1227

13. cobalt-precorrin-4 methyltransferase, EC 2.1.1.133
   S-Adenosyl-L-methionine + Cobalt-precorrin 4 <=> Cobalt-precorrin 5 + S-Adenosyl-homocysteine  (cytosol)
   Genes: mmp1662

14. S-Adenosyl-L-methionine:precorrin-3B C17-methyltransferase, EC 2.1.1.131
   S-Adenosyl-L-methionine + Precorrin 3B <=> 2 H+ + S-Adenosyl-homocysteine + Precorrin 4  (cytosol)
   Genes: mmp0953

15. precorrin-3B C17-methyltransferase, EC 2.1.1.131
   S-Adenosyl-L-methionine + Cobalt-precorrin 3 <=> H+ + S-Adenosyl-homocysteine + Cobalt-precorrin 4  (cytosol)
   Genes: mmp0953

16. rxn07586, EC 3.7.1.12
   H2O + Cobalt-precorrin 5 <=> H+ + Cobalt-precorrin 5B + Acetaldehyde  (cytosol)
   Genes: mmp1591

17. precorrin-6A reductase, EC 1.3.1.54
   H+ + NADPH + Cobalt-precorrin 6 <=> NADP + Cobalt-precorrin 6B  (cytosol)
   Genes: mmp0599

18. precorrin-8X methylmutase, EC 5.4.1.2
   Cobalt-precorrin 8 <=> Cobyrinate  (cytosol)
   Genes: mmp0330

19. rxn06979, EC 6.3.1.-
   2 H2O + 2 ATP + 2 L-Glutamine + Cobyrinate <=> 2 H+ + 2 Phosphate + 2 ADP + 2 L-Glutamate + Cob(II)yrinate diamide  (cytosol)
   Genes: mmp1478 or mmp1477 or mmp0028

20. Hydrogenobyrinate  <=> Hydrogenobyrinate a,c diamide
   H2O + 2 ATP + 2 L-Glutamine + Hydrogenobyrinate <=> 2 ADP + PPi + 2 L-Glutamate + Hydrogenobyrinate diamide  (cytosol)
   Genes: mmp1478 or mmp1477 or mmp0028

21. cob(II)yrinic acid-a,c-diamide:FMN oxidoreductase, EC 1.16.8.1
   2 Cob(II)yrinate diamide + FMNH2 => 2 H+ + FMN + 2 Cob(I)yrinate diamide  (cytosol)
   Genes: mmp0115

22. L-threonine-O-3-phosphate carboxy-lyase, EC 4.1.1.81
   H+ + L-Threonine phosphate => CO2 + (R)-1-Aminopropan-2-yl phosphate  (cytosol)
   Genes: mmp0231

23. ATP:cobinamide Cobeta-adenosyltransferase, EC 2.5.1.17
   ATP + H2 + Cobinamide => 2 H+ + Triphosphate + Adenosyl cobinamide  (cytosol)

24. Adenosyl cobinamide kinase, EC 2.7.1.156
   ATP + Adenosyl cobinamide => H+ + ADP + Adenosyl cobinamide phosphate  (cytosol)

25. Adenosyl cobinamide phosphate guanyltransferase, EC 2.7.7.62
   H+ + GTP + Adenosyl cobinamide phosphate => PPi + Adenosylcobinamide-GDP  (cytosol)

26. adenosylcobyric acid:(R)-1-aminopropan-2-ol ligase (ADP-forming), EC 6.3.1.10
   H+ + Phosphate + ADP + Adenosyl cobinamide => ATP + Adenosylcobyric acid + 1-Aminopropan-2-ol  (cytosol)
   Genes: mmp0951

27. adenosylcobyric acid synthase (glutamine-hydrolysing), EC 6.3.5.10
   4 H2O + 4 ATP + 4 L-Glutamine + Adenosyl cobyrinate diamide => 4 H+ + 4 Phosphate + 4 ADP + 4 L-Glutamate + Adenosylcobyric acid  (cytosol)
   Genes: mmp1215

Genes: mmp0599, mmp1591, mmp0319, mmp1221, mmp0338, mmp0330, mmp0164, mmp1203, mmp1227, mmp1662, mmp0966, mmp0231, mmp1478, mmp1477, mmp0028, mmp0953, mmp0951, mmp0115, mmp1215